One subsystem of Lactobacillus delbrueckii subsp. lactis strain CNRZ700 (Tjmoutinho/Lactobacillus), a genome-scale metabolic model of Lactobacillus delbrueckii subsp. lactis: 4 reactions and 5 genes.
The model file names no subsystems; reactions are grouped by the subsystem or pathway that their identifiers have in BiGG, VMH, KEGG or MetaCyc, so a group may be only a fragment of its pathway.

1. L-tyrosine carboxy-lyase (tyramine-forming), EC 4.1.1.25, 4.1.1.28
   H+ + L-Tyrosine → CO2 + Tyramine  (cytosol)
   Genes: 29397_._10_._peg_._298

2. 3,4-Dihydroxy-L-phenylalanine carboxy-lyase, EC 4.1.1.25, 4.1.1.28
   H+ + L-Dopa ⇌ CO2 + Dopamine  (cytosol)
   Genes: 29397_._10_._peg_._298

3. 4-Hydroxyphenylpyruvate:oxygen oxidoreductase (decarboxylating), EC 1.2.3.13
   O2 + 2 p-hydroxyphenylpyruvate ⇌ 2 CO2 + 2 4-Hydroxyphenylacetate  (cytosol)
   Genes: 29397_._10_._peg_._1690 or 29397_._10_._peg_._1692

4. 3,4-Dihydroxyphenylethyleneglycol:NAD+ oxidoreductase, EC 1.1.1.1
   NAD + 3,4-Dihydroxyphenylethyleneglycol ⇌ NADH + H+ + 3,4-Dihydroxymandelaldehyde  (cytosol)
   Genes: 29397_._10_._peg_._1741 or 29397_._10_._peg_._1838

Subsystem: Tyrosine metabolism